Metabolic pathways - Microbacterium betulae (part 2 of 6)
KEGG pathway mbet01100
Organism: Microbacterium betulae (Prokaryotes > Bacteria > Actinomycetota > Microbacterium)
Derived from the reference map by orthology, which does not show that the pathway is active here.

[C5 isoprenoid biosynthesis, mevalonate pathway (module M00095, complete in this genome)]
4) (R)-Mevalonate <=> (R)-5-Phosphomevalonate. ATP + (R)-Mevalonate <=> ADP + (R)-5-Phosphomevalonate (R02245, EC 2.7.1.36). Catalysed by mevalonate kinase: mvk (N8K70_03260).
5) (R)-5-Phosphomevalonate <=> (R)-5-Diphosphomevalonate. ATP + (R)-5-Phosphomevalonate <=> ADP + (R)-5-Diphosphomevalonate (R03245, EC 2.7.4.2). Catalysed by phosphomevalonate kinase: N8K70_03250.
6) (R)-5-Diphosphomevalonate <=> Isopentenyl diphosphate. ATP + (R)-5-Diphosphomevalonate <=> ADP + Orthophosphate + Isopentenyl diphosphate + CO2 (R01121, EC 4.1.1.33). Catalysed by diphosphomevalonate decarboxylase: mvaD (N8K70_03255).
7) Isopentenyl diphosphate <=> Dimethylallyl diphosphate. Reaction R01123 (fni, idi), as in step 8 of module M00096.

[UDP-MurNAc biosynthesis, Fru-6P => UDP-MurNAc (module M00995, complete in this genome)]
1) D-Fructose 6-phosphate <=> D-Glucosamine 6-phosphate. L-Glutamine + D-Fructose 6-phosphate <=> L-Glutamate + D-Glucosamine 6-phosphate (R00768, EC 2.6.1.16). Catalysed by glutamine---fructose-6-phosphate transaminase (isomerizing): glmS (N8K70_12640).
2) D-Glucosamine 6-phosphate <=> alpha-D-Glucosamine 1-phosphate. alpha-D-Glucosamine 1-phosphate <=> D-Glucosamine 6-phosphate (R02060, EC 5.4.2.10). Catalysed by phosphoglucosamine mutase: glmM (N8K70_12745).
3) alpha-D-Glucosamine 1-phosphate <=> N-Acetyl-alpha-D-glucosamine 1-phosphate. Acetyl-CoA + alpha-D-Glucosamine 1-phosphate <=> CoA + N-Acetyl-alpha-D-glucosamine 1-phosphate (R05332, EC 2.3.1.157). Catalysed by bifunctional UDP-N-acetylglucosamine pyrophosphorylase / glucosamine-1-phosphate N-acetyltransferase: glmU (N8K70_06620).
4) N-Acetyl-alpha-D-glucosamine 1-phosphate <=> UDP-N-acetyl-alpha-D-glucosamine. UTP + N-Acetyl-alpha-D-glucosamine 1-phosphate <=> Diphosphate + UDP-N-acetyl-alpha-D-glucosamine (R00416, EC 2.7.7.23). Catalysed by bifunctional UDP-N-acetylglucosamine pyrophosphorylase / glucosamine-1-phosphate N-acetyltransferase: glmU.
5) UDP-N-acetyl-alpha-D-glucosamine <=> UDP-N-acetyl-3-(1-carboxyvinyl)-D-glucosamine. Phosphoenolpyruvate + UDP-N-acetyl-alpha-D-glucosamine <=> UDP-N-acetyl-3-(1-carboxyvinyl)-D-glucosamine + Orthophosphate (R00660, EC 2.5.1.7). Catalysed by UDP-N-acetylglucosamine 1-carboxyvinyltransferase: murA (N8K70_09485).
6) UDP-N-acetyl-3-(1-carboxyvinyl)-D-glucosamine <=> UDP-N-acetylmuramate. UDP-N-acetylmuramate + NAD+ <=> UDP-N-acetyl-3-(1-carboxyvinyl)-D-glucosamine + NADH + H+ (R03191, EC 1.3.1.98). Catalysed by UDP-N-acetylmuramate dehydrogenase: N8K70_03135. Alternatively: UDP-N-acetylmuramate + NADP+ <=> UDP-N-acetyl-3-(1-carboxyvinyl)-D-glucosamine + NADPH + H+ (R03192, EC 1.3.1.98). Catalysed by UDP-N-acetylmuramate dehydrogenase: N8K70_03135.

[Glyoxylate cycle (module M00012, complete in this genome)]
1) Acetyl-CoA + Oxaloacetate <=> Citrate. Reaction R00351 (N8K70_07175, N8K70_15260, N8K70_15265, N8K70_13870), as in step 1 of module M00009.
2) Citrate <=> cis-Aconitate. Reaction R01325 (acnA), as in step 2 of module M00009.
3) cis-Aconitate <=> Isocitrate. Reaction R01900 (acnA), as in step 2 of module M00009.
4) Isocitrate <=> Glyoxylate. Isocitrate <=> Succinate + Glyoxylate (R00479, EC 4.1.3.1). Catalysed by isocitrate/methylisocitrate lyase: aceA.
5) Acetyl-CoA + Glyoxylate <=> (S)-Malate. (S)-Malate + CoA <=> Acetyl-CoA + H2O + Glyoxylate (R00472, EC 2.3.3.9). Catalysed by malate synthase: aceB (N8K70_03170).
6) (S)-Malate <=> Oxaloacetate. Reaction R00342 (N8K70_03405), as in step 10 of module M00009.

[Pyrimidine deoxyribonucleotide biosynthesis, UDP => dTTP (module M00938, complete in this genome)]
1) UDP <=> dUDP. Reaction R02018 (nrdE, nrdF), as in step 7 of module M00053.
2) dUDP <=> dUTP. Reaction R02331 (ndk), as in step 8 of module M00053.
3) dUTP <=> dUMP. dUTP + H2O <=> dUMP + Diphosphate (R02100, EC 3.6.1.23). Catalysed by dUTP diphosphatase: dut (N8K70_07605).
4) dUMP <=> dTMP. dUMP + 5,10-Methylenetetrahydrofolate <=> Dihydrofolate + dTMP (R02101, EC 2.1.1.45). Catalysed by thymidylate synthase: N8K70_11650.
5) dTMP <=> dTDP. ATP + dTMP <=> ADP + dTDP (R02094, EC 2.7.4.9). Catalysed by dTMP kinase: tmk (N8K70_05280).
6) dTDP <=> dTTP. ATP + dTDP <=> ADP + dTTP (R02093, EC 2.7.4.6). Catalysed by nucleoside-diphosphate kinase: ndk.

[Ornithine-ammonia cycle (module M00978, complete in this genome)]
1) Ammonia <=> L-Glutamine. ATP + L-Glutamate + Ammonia <=> ADP + Orthophosphate + L-Glutamine (R00253, EC 6.3.1.2). Catalysed by glutamine synthetase: N8K70_07485, glnA (N8K70_07505).
2) L-Glutamine <=> Carbamoyl phosphate. 2 ATP + L-Glutamine + HCO3- + H2O <=> 2 ADP + Orthophosphate + L-Glutamate + Carbamoyl phosphate (R00575, EC 6.3.5.5). Catalysed by carbamoyl-phosphate synthase large subunit: carB (N8K70_08915); carbamoyl-phosphate synthase small subunit: carA (N8K70_08920).
3) Carbamoyl phosphate <=> L-Citrulline. Carbamoyl phosphate + L-Ornithine <=> Orthophosphate + L-Citrulline (R01398, EC 2.1.3.3). Catalysed by ornithine carbamoyltransferase: argF (N8K70_11425).
4) L-Citrulline <=> N-(L-Arginino)succinate. ATP + L-Citrulline + L-Aspartate <=> AMP + Diphosphate + N-(L-Arginino)succinate (R01954, EC 6.3.4.5). Catalysed by argininosuccinate synthase: argG (N8K70_00320).
5) N-(L-Arginino)succinate <=> L-Arginine. N-(L-Arginino)succinate <=> Fumarate + L-Arginine (R01086, EC 4.3.2.1). Catalysed by argininosuccinate lyase: argH (N8K70_11380).
6) L-Arginine <=> CO2 + Ammonia. L-Arginine + 2 H2O <=> L-Ornithine + CO2 + 2 Ammonia (R13308, EC 3.5.3.27). Catalysed by arginine dihydrolase: N8K70_02230.

[Ornithine biosynthesis, glutamate => ornithine (module M00028, complete in this genome)]
1) L-Glutamate <=> N-Acetyl-L-glutamate. Acetyl-CoA + L-Glutamate <=> CoA + N-Acetyl-L-glutamate (R00259, EC 2.3.1.1). Catalysed by amino-acid N-acetyltransferase: N8K70_14095; glutamate N-acetyltransferase / amino-acid N-acetyltransferase: argJ (N8K70_11440).
2) N-Acetyl-L-glutamate <=> N-Acetyl-L-glutamate 5-phosphate. ATP + N-Acetyl-L-glutamate <=> ADP + N-Acetyl-L-glutamate 5-phosphate (R02649, EC 2.7.2.8). Catalysed by acetylglutamate kinase: argB (N8K70_11435).
3) N-Acetyl-L-glutamate 5-phosphate <=> N-Acetyl-L-glutamate 5-semialdehyde. N-Acetyl-L-glutamate 5-semialdehyde + Orthophosphate + NADP+ <=> N-Acetyl-L-glutamate 5-phosphate + NADPH + H+ (R03443, EC 1.2.1.38). Catalysed by N-acetyl-gamma-glutamyl-phosphate reductase: argC (N8K70_11445).
4) N-Acetyl-L-glutamate 5-semialdehyde <=> N-Acetylornithine. N-Acetylornithine + 2-Oxoglutarate <=> N-Acetyl-L-glutamate 5-semialdehyde + L-Glutamate (R02283, EC 2.6.1.11). Catalysed by acetylornithine/N-succinyldiaminopimelate aminotransferase: N8K70_11430.
5) N-Acetylornithine <=> L-Ornithine. N-Acetylornithine + L-Glutamate <=> L-Ornithine + N-Acetyl-L-glutamate (R02282, EC 2.3.1.35). Catalysed by glutamate N-acetyltransferase / amino-acid N-acetyltransferase: argJ.

[Guanine ribonucleotide biosynthesis, IMP => GDP,GTP (module M00050, complete in this genome)]
1) IMP <=> Xanthosine 5'-phosphate. IMP + NAD+ + H2O <=> Xanthosine 5'-phosphate + NADH + H+ (R01130, EC 1.1.1.205). Catalysed by IMP dehydrogenase: N8K70_12540, guaB (N8K70_12545).
2) Xanthosine 5'-phosphate <=> GMP. ATP + Xanthosine 5'-phosphate + Ammonia <=> AMP + Diphosphate + GMP (R01230, EC 6.3.5.2). Catalysed by GMP synthase (glutamine-hydrolysing): guaA (N8K70_12525). Alternatively: ATP + Xanthosine 5'-phosphate + L-Glutamine + H2O <=> AMP + Diphosphate + GMP + L-Glutamate (R01231, EC 6.3.5.2). Catalysed by GMP synthase (glutamine-hydrolysing): guaA.
3) GMP <=> GDP. ATP + GMP <=> ADP + GDP (R00332, EC 2.7.4.8). Catalysed by guanylate kinase: gmk (N8K70_08905).
4) GDP <=> GTP. ATP + GDP <=> ADP + GTP (R00330, EC 2.7.4.6). Catalysed by nucleoside-diphosphate kinase: ndk.

[Pyrimidine ribonucleotide biosynthesis, UMP => UDP/UTP,CDP/CTP (module M00052, complete in this genome)]
1) UMP <=> UDP. ATP + UMP <=> ADP + UDP (R00158, EC 2.7.4.22). Catalysed by uridylate kinase: pyrH (N8K70_09190).
2) UDP <=> UTP. ATP + UDP <=> ADP + UTP (R00156, EC 2.7.4.6). Catalysed by nucleoside-diphosphate kinase: ndk.
3) UTP <=> CTP. ATP + UTP + Ammonia <=> ADP + Orthophosphate + CTP (R00571, EC 6.3.4.2). Catalysed by CTP synthase: N8K70_11315. Alternatively: ATP + UTP + L-Glutamine + H2O <=> ADP + Orthophosphate + CTP + L-Glutamate (R00573, EC 6.3.4.2). Catalysed by CTP synthase: N8K70_11315.
4) CTP <=> CDP. ATP + CDP <=> ADP + CTP (R00570, EC 2.7.4.6). Catalysed by nucleoside-diphosphate kinase: ndk.

[NAD biosynthesis, aspartate => quinolinate => NAD (module M00115, complete in this genome)]
1) L-Aspartate <=> Iminoaspartate. L-Aspartate + Oxygen <=> Iminoaspartate + Hydrogen peroxide (R00481, EC 1.4.3.16). Catalysed by L-aspartate oxidase: nadB (N8K70_07035).
2) Iminoaspartate <=> Quinolinate. Quinolinate + 2 H2O + Orthophosphate <=> Iminoaspartate + Glycerone phosphate (R04292, EC 2.5.1.72). Catalysed by quinolinate synthase: nadA (N8K70_07040).
3) Quinolinate <=> Nicotinate D-ribonucleotide. Nicotinate D-ribonucleotide + Diphosphate + CO2 <=> Quinolinate + 5-Phospho-alpha-D-ribose 1-diphosphate (R03348, EC 2.4.2.19). Catalysed by nicotinate-nucleotide pyrophosphorylase (carboxylating): nadC (N8K70_07030).
4) Nicotinate D-ribonucleotide <=> Deamino-NAD+. ATP + Nicotinate D-ribonucleotide <=> Diphosphate + Deamino-NAD+ (R03005, EC 2.7.7.18). Catalysed by nicotinate-nucleotide adenylyltransferase: nadD (N8K70_08070).
5) Deamino-NAD+ <=> NAD+. ATP + Deamino-NAD+ + L-Glutamine + H2O <=> AMP + Diphosphate + NAD+ + L-Glutamate (R00257, EC 6.3.5.1). Catalysed by NAD+ synthase (glutamine-hydrolysing): N8K70_02485.

[Coenzyme A biosynthesis, pantothenate => CoA (module M00120, complete in this genome)]
1) Pantothenate <=> D-4'-Phosphopantothenate. ATP + Pantothenate <=> ADP + D-4'-Phosphopantothenate (R03018, EC 2.7.1.33). Catalysed by type I pantothenate kinase: coaA (N8K70_12700).
2) D-4'-Phosphopantothenate <=> (R)-4'-Phosphopantothenoyl-L-cysteine. CTP + D-4'-Phosphopantothenate + L-Cysteine <=> CMP + Diphosphate + (R)-4'-Phosphopantothenoyl-L-cysteine (R04231, EC 6.3.2.5). Catalysed by phosphopantothenoylcysteine decarboxylase / phosphopantothenate---cysteine ligase: coaBC (N8K70_02360).
3) (R)-4'-Phosphopantothenoyl-L-cysteine <=> Pantetheine 4'-phosphate. (R)-4'-Phosphopantothenoyl-L-cysteine <=> Pantetheine 4'-phosphate + CO2 (R03269, EC 4.1.1.36). Catalysed by phosphopantothenoylcysteine decarboxylase / phosphopantothenate---cysteine ligase: coaBC.
4) Pantetheine 4'-phosphate <=> Dephospho-CoA. ATP + Pantetheine 4'-phosphate <=> Diphosphate + Dephospho-CoA (R03035, EC 2.7.7.3). Catalysed by pantetheine-phosphate adenylyltransferase: coaD (N8K70_09445).
5) Dephospho-CoA <=> CoA. ATP + Dephospho-CoA <=> ADP + CoA (R00130, EC 2.7.1.24). Catalysed by dephospho-CoA kinase: coaE (N8K70_10210).

[Adenine ribonucleotide biosynthesis, IMP => ADP,ATP (module M00049, complete in this genome)]
1) IMP <=> N6-(1,2-Dicarboxyethyl)-AMP. GTP + IMP + L-Aspartate <=> GDP + Orthophosphate + N6-(1,2-Dicarboxyethyl)-AMP (R01135, EC 6.3.4.4). Catalysed by adenylosuccinate synthase: N8K70_00600.
2) N6-(1,2-Dicarboxyethyl)-AMP <=> AMP. N6-(1,2-Dicarboxyethyl)-AMP <=> Fumarate + AMP (R01083, EC 4.3.2.2). Catalysed by adenylosuccinate lyase: purB.
3) AMP <=> ADP. ATP + AMP <=> 2 ADP (R00127, EC 2.7.4.3). Catalysed by adenylate kinase: N8K70_12970.
4) ADP <=> ATP. ATP + NDP <=> ADP + Nucleoside triphosphate (R00331, EC 2.7.4.6). Catalysed by nucleoside-diphosphate kinase: ndk.

[Formaldehyde assimilation, ribulose monophosphate pathway (module M00345, complete in this genome)]
1) D-Ribulose 5-phosphate + Formaldehyde <=> D-arabino-Hex-3-ulose 6-phosphate (R05338, EC 4.1.2.43). Catalysed by 3-hexulose-6-phosphate synthase: hxlA (N8K70_01965).
2) D-arabino-Hex-3-ulose 6-phosphate <=> D-Fructose 6-phosphate (R05339, EC 5.3.1.27). Catalysed by 6-phospho-3-hexuloisomerase: hxlB (N8K70_01960).
3) D-Fructose 6-phosphate <=> D-Fructose 1,6-bisphosphate. Reaction R00756 (N8K70_11785), as in step 3 of module M00001.
4) D-Fructose 1,6-bisphosphate <=> D-Glyceraldehyde 3-phosphate. Reaction R01068 (N8K70_00350, fbaA, N8K70_11815, N8K70_16575), as in step 4 of module M00001.

[UDP-Glc biosynthesis, Glc => UDP-Glc (module M00549, complete in this genome)]
1) alpha-D-Glucose <=> alpha-D-Glucose 6-phosphate. Reaction R01786 (N8K70_00365, N8K70_04840, N8K70_16755), as in step 1 of module M00001. Alternatively: Reaction R02189 (N8K70_08660), as in step 1 of module M00001.
2) alpha-D-Glucose 6-phosphate <=> D-Glucose 1-phosphate. D-Glucose 1-phosphate <=> alpha-D-Glucose 6-phosphate (R00959, EC 5.4.2.2). Catalysed by phosphoglucomutase: pgm (N8K70_14120).
3) D-Glucose 1-phosphate <=> UDP-glucose. UTP + D-Glucose 1-phosphate <=> Diphosphate + UDP-glucose (R00289, EC 2.7.7.9). Catalysed by UTP--glucose-1-phosphate uridylyltransferase: galU (N8K70_04250).

[Betaine biosynthesis, choline => betaine (module M00555, complete in this genome)]
1) Choline <=> Betaine aldehyde. Choline + Oxygen <=> Betaine aldehyde + Hydrogen peroxide (R01022, EC 1.1.3.17). Catalysed by choline oxidase: N8K70_13180.
2) Betaine aldehyde <=> Betaine. Betaine aldehyde + NAD+ + H2O <=> Betaine + NADH + 2 H+ (R02565, EC 1.2.1.8). Catalysed by betaine-aldehyde dehydrogenase: N8K70_13185. Alternatively: Betaine aldehyde + NADP+ + H2O <=> Betaine + NADPH + 2 H+ (R02566, EC 1.2.1.8). Catalysed by betaine-aldehyde dehydrogenase: N8K70_13185. Alternatively: Betaine aldehyde + Oxygen + H2O <=> Betaine + Hydrogen peroxide (R08211, EC 1.1.3.17). Catalysed by choline oxidase: N8K70_13180.

[Glycine cleavage system (module M00621, complete in this genome)]
1) Glycine + Lipoylprotein <=> [Protein]-S8-aminomethyldihydrolipoyllysine + CO2 (R03425, EC 1.4.4.2). Catalysed by glycine cleavage system P protein (glycine dehydrogenase): gcvP (N8K70_07080).
2) [Protein]-S8-aminomethyldihydrolipoyllysine + Tetrahydrofolate <=> Dihydrolipoylprotein + 5,10-Methylenetetrahydrofolate + Ammonia (R04125, EC 2.1.2.10). Catalysed by glycine cleavage system T protein (aminomethyltransferase): gcvT (N8K70_07070).
3) Dihydrolipoylprotein <=> Lipoylprotein. Dihydrolipoylprotein + NAD+ <=> Lipoylprotein + NADH + H+ (R03815, EC 1.8.1.4). Catalysed by dihydrolipoyl dehydrogenase: lpdA.
4) From the substrate of step 2: Glycine + Tetrahydrofolate <=> Ammonia + 5,10-Methylenetetrahydrofolate. Glycine + Tetrahydrofolate + NAD+ <=> 5,10-Methylenetetrahydrofolate + Ammonia + CO2 + NADH + H+ (R01221, EC 1.4.1.27). Catalysed by glycine cleavage system P protein (glycine dehydrogenase): gcvP; dihydrolipoyl dehydrogenase: lpdA; glycine cleavage system T protein (aminomethyltransferase): gcvT; glycine cleavage system H protein: gcvH (N8K70_07075).

[Galactose degradation, Leloir pathway, galactose => alpha-D-glucose-1P (module M00632, complete in this genome)]
1) D-Galactose <=> alpha-D-Galactose (R10619, EC 5.1.3.3). Catalysed by aldose 1-epimerase: N8K70_13890.
2) alpha-D-Galactose <=> alpha-D-Galactose 1-phosphate. ATP + alpha-D-Galactose <=> ADP + alpha-D-Galactose 1-phosphate (R01092, EC 2.7.1.6). Catalysed by galactokinase: galK (N8K70_16920).
3) alpha-D-Galactose 1-phosphate + UDP-glucose <=> UDP-alpha-D-galactose + D-Glucose 1-phosphate. UDP-glucose + alpha-D-Galactose 1-phosphate <=> D-Glucose 1-phosphate + UDP-alpha-D-galactose (R00955, EC 2.7.7.12). Catalysed by UDPglucose--hexose-1-phosphate uridylyltransferase: galT (N8K70_16925).
4) UDP-alpha-D-galactose <=> UDP-glucose. UDP-glucose <=> UDP-alpha-D-galactose (R00291, EC 5.1.3.2). Catalysed by UDP-glucose 4-epimerase: galE (N8K70_05150).

[Leucine biosynthesis, 2-oxoisovalerate => 2-oxoisocaproate (module M00432, complete in this genome)]
1) 3-Methyl-2-oxobutanoic acid + Acetyl-CoA <=> alpha-Isopropylmalate. alpha-Isopropylmalate + CoA <=> Acetyl-CoA + 3-Methyl-2-oxobutanoic acid + H2O (R01213, EC 2.3.3.13). Catalysed by 2-isopropylmalate synthase: leuA (N8K70_08475).
2) alpha-Isopropylmalate => (2R,3S)-3-Isopropylmalate. alpha-Isopropylmalate <=> 2-Isopropylmaleate + H2O (R03968, EC 4.2.1.33). Catalysed by 3-isopropylmalate/(R)-2-methylmalate dehydratase large subunit: leuC (N8K70_09495); 3-isopropylmalate/(R)-2-methylmalate dehydratase small subunit: leuD (N8K70_09490). Then: (2R,3S)-3-Isopropylmalate <=> 2-Isopropylmaleate + H2O (R04001, EC 4.2.1.33). Catalysed by 3-isopropylmalate/(R)-2-methylmalate dehydratase large subunit: leuC; 3-isopropylmalate/(R)-2-methylmalate dehydratase small subunit: leuD.
3) (2R,3S)-3-Isopropylmalate <=> 4-Methyl-2-oxopentanoate. (2R,3S)-3-Isopropylmalate + NAD+ <=> (2S)-2-Isopropyl-3-oxosuccinate + NADH + H+ (R04426, EC 1.1.1.85). Catalysed by 3-isopropylmalate dehydrogenase: N8K70_09825, N8K70_15825. Then: 4-Methyl-2-oxopentanoate + CO2 <=> (2S)-2-Isopropyl-3-oxosuccinate (R01652). Non-enzymatic.

[dTDP-L-Rha biosynthesis, Glc-1P => dTDP-L-Rha (module M00793, complete in this genome)]
1) D-Glucose 1-phosphate <=> dTDP-glucose. dTTP + D-Glucose 1-phosphate <=> Diphosphate + dTDP-glucose (R02328, EC 2.7.7.24). Catalysed by glucose-1-phosphate thymidylyltransferase: rfbA (N8K70_05715).
2) dTDP-glucose <=> dTDP-4-oxo-6-deoxy-D-glucose. dTDP-glucose <=> dTDP-4-oxo-6-deoxy-D-glucose + H2O (R06513, EC 4.2.1.46). Catalysed by dTDP-glucose 4,6-dehydratase: rfbB (N8K70_05710).
3) dTDP-4-oxo-6-deoxy-D-glucose <=> dTDP-4-dehydro-beta-L-rhamnose (R06514, EC 5.1.3.13). Catalysed by dTDP-4-dehydrorhamnose 3,5-epimerase/reductase: N8K70_05705.
4) dTDP-4-dehydro-beta-L-rhamnose <=> dTDP-L-rhamnose. dTDP-L-rhamnose + NADP+ <=> dTDP-4-dehydro-beta-L-rhamnose + NADPH + H+ (R02777, EC 1.1.1.133). Catalysed by dTDP-4-dehydrorhamnose 3,5-epimerase/reductase: N8K70_05705.

[Lipoic acid biosynthesis, plants and bacteria, octanoyl-ACP => dihydrolipoyl-E2/H (module M00881, complete in this genome)]
1) Octanoyl-[acp] <=> [Lipoyl-carrier protein E2]-N6-octanoyl-L-lysine. Octanoyl-[acp] + Lipoyl-carrier protein E2 <=> [Lipoyl-carrier protein E2]-N6-octanoyl-L-lysine + Acyl-carrier protein (R12427, EC 2.3.1.181). Catalysed by lipoyl(octanoyl) transferase: lipB (N8K70_09350).
2) [Lipoyl-carrier protein E2]-N6-octanoyl-L-lysine <=> Enzyme N6-(dihydrolipoyl)lysine. [Lipoyl-carrier protein E2]-N6-octanoyl-L-lysine + [Fe-S] cluster scaffold protein carrying a [4Fe-4S]2+ cluster + 2 S-Adenosyl-L-methionine + 2 Reduced [2Fe-2S] ferredoxin + 8 H+ <=> Enzyme N6-(dihydrolipoyl)lysine + [Fe-S] cluster scaffold protein + 2 Hydrogen sulfide + 4 Fe2+ + 2 L-Methionine + 2 5'-Deoxyadenosine + 2 Oxidized [2Fe-2S] ferredoxin (R12423, EC 2.8.1.8). Catalysed by lipoyl synthase: lipA (N8K70_09345).
3) From the substrate of step 1: Octanoyl-[acp] <=> [Glycine cleavage system H]-N6-octanoyl-L-lysine. Octanoyl-[acp] + Glycine cleavage system H <=> [Glycine cleavage system H]-N6-octanoyl-L-lysine + Acyl-carrier protein (R12428, EC 2.3.1.181). Catalysed by lipoyl(octanoyl) transferase: lipB.
4) [Glycine cleavage system H]-N6-octanoyl-L-lysine <=> Dihydrolipoylprotein. [Glycine cleavage system H]-N6-octanoyl-L-lysine + [Fe-S] cluster scaffold protein carrying a [4Fe-4S]2+ cluster + 2 S-Adenosyl-L-methionine + 2 Reduced [2Fe-2S] ferredoxin + 8 H+ <=> Dihydrolipoylprotein + [Fe-S] cluster scaffold protein + 2 Hydrogen sulfide + 4 Fe2+ + 2 L-Methionine + 2 5'-Deoxyadenosine + 2 Oxidized [2Fe-2S] ferredoxin (R12424, EC 2.8.1.8). Catalysed by lipoyl synthase: lipA.

[Thiamine salvage pathway, HMP/HET => TMP (module M00899, complete in this genome)]
1) 5-(2-Hydroxyethyl)-4-methylthiazole <=> 4-Methyl-5-(2-phosphooxyethyl)thiazole. ATP + 5-(2-Hydroxyethyl)-4-methylthiazole <=> ADP + 4-Methyl-5-(2-phosphooxyethyl)thiazole (R04448, EC 2.7.1.50). Catalysed by hydroxyethylthiazole kinase: thiM (N8K70_07050).
2) New starting compound: 4-Amino-5-hydroxymethyl-2-methylpyrimidine <=> 4-Amino-2-methyl-5-(phosphooxymethyl)pyrimidine. ATP + 4-Amino-5-hydroxymethyl-2-methylpyrimidine <=> ADP + 4-Amino-2-methyl-5-(phosphooxymethyl)pyrimidine (R03471, EC 2.7.1.49). Catalysed by hydroxymethylpyrimidine kinase / phosphomethylpyrimidine kinase / thiamine-phosphate diphosphorylase: thiD (N8K70_07060).
3) 4-Amino-2-methyl-5-(phosphooxymethyl)pyrimidine <=> 4-Amino-5-hydroxymethyl-2-methylpyrimidine diphosphate. ATP + 4-Amino-2-methyl-5-(phosphooxymethyl)pyrimidine <=> ADP + 4-Amino-5-hydroxymethyl-2-methylpyrimidine diphosphate (R04509, EC 2.7.4.7). Catalysed by hydroxymethylpyrimidine kinase / phosphomethylpyrimidine kinase / thiamine-phosphate diphosphorylase: thiD.
4) 4-Amino-5-hydroxymethyl-2-methylpyrimidine diphosphate + 4-Methyl-5-(2-phosphooxyethyl)thiazole <=> Thiamin monophosphate. 4-Amino-5-hydroxymethyl-2-methylpyrimidine diphosphate + 4-Methyl-5-(2-phosphooxyethyl)thiazole <=> Diphosphate + Thiamin monophosphate (R03223, EC 2.5.1.3). Catalysed by thiamine-phosphate pyrophosphorylase: thiE (N8K70_07055); hydroxymethylpyrimidine kinase / phosphomethylpyrimidine kinase / thiamine-phosphate diphosphorylase: thiD.

[Serine biosynthesis, glycerate-3P => serine (module M00020, complete in this genome)]
1) 3-Phospho-D-glycerate <=> 3-Phosphonooxypyruvate. 3-Phospho-D-glycerate + NAD+ <=> 3-Phosphonooxypyruvate + NADH + H+ (R01513, EC 1.1.1.95). Catalysed by D-3-phosphoglycerate dehydrogenase / 2-oxoglutarate reductase: N8K70_06245, serA (N8K70_09840).
2) 3-Phosphonooxypyruvate <=> O-Phospho-L-serine. O-Phospho-L-serine + 2-Oxoglutarate <=> 3-Phosphonooxypyruvate + L-Glutamate (R04173, EC 2.6.1.52). Catalysed by phosphoserine aminotransferase: serC (N8K70_04170).
3) O-Phospho-L-serine <=> L-Serine. O-Phospho-L-serine + H2O <=> L-Serine + Orthophosphate (R00582, EC 3.1.3.3). Catalysed by phosphoserine phosphatase: serB (N8K70_09995).

[C10-C20 isoprenoid biosynthesis, bacteria (module M00364, complete in this genome)]
1) Dimethylallyl diphosphate + Isopentenyl diphosphate <=> Geranyl diphosphate. Dimethylallyl diphosphate + Isopentenyl diphosphate <=> Diphosphate + Geranyl diphosphate (R01658, EC 2.5.1.1). Catalysed by geranylgeranyl diphosphate synthase, type I: N8K70_10685; geranylgeranyl diphosphate synthase, type II: N8K70_14915.
2) Geranyl diphosphate + Isopentenyl diphosphate <=> trans,trans-Farnesyl diphosphate. Geranyl diphosphate + Isopentenyl diphosphate <=> Diphosphate + trans,trans-Farnesyl diphosphate (R02003, EC 2.5.1.10). Catalysed by geranylgeranyl diphosphate synthase, type I: N8K70_10685; geranylgeranyl diphosphate synthase, type II: N8K70_14915.
3) trans,trans-Farnesyl diphosphate + Isopentenyl diphosphate <=> Geranylgeranyl diphosphate. trans,trans-Farnesyl diphosphate + Isopentenyl diphosphate <=> Diphosphate + Geranylgeranyl diphosphate (R02061, EC 2.5.1.29). Catalysed by geranylgeranyl diphosphate synthase, type I: N8K70_10685; geranylgeranyl diphosphate synthase, type II: N8K70_14915.

[Proline biosynthesis, glutamate => proline (module M00015, complete in this genome)]
1) L-Glutamate <=> L-Glutamyl 5-phosphate. ATP + L-Glutamate <=> ADP + L-Glutamyl 5-phosphate (R00239, EC 2.7.2.11). Catalysed by glutamate 5-kinase: proB (N8K70_08055).
2) L-Glutamyl 5-phosphate <=> L-Glutamate 5-semialdehyde. L-Glutamate 5-semialdehyde + Orthophosphate + NADP+ <=> L-Glutamyl 5-phosphate + NADPH + H+ (R03313, EC 1.2.1.41). Catalysed by glutamate-5-semialdehyde dehydrogenase: N8K70_08060.
3) L-Glutamate 5-semialdehyde <=> (S)-1-Pyrroline-5-carboxylate. L-Glutamate 5-semialdehyde <=> (S)-1-Pyrroline-5-carboxylate + H2O (R03314). Non-enzymatic.
4) (S)-1-Pyrroline-5-carboxylate <=> L-Proline. L-Proline + NADP+ <=> (S)-1-Pyrroline-5-carboxylate + NADPH + H+ (R01251, EC 1.5.1.2). Catalysed by pyrroline-5-carboxylate reductase: proC (N8K70_02575).

[GDP-Man biosynthesis, Fru-6P => GDP-Man (module M01000, complete in this genome)]
1) D-Fructose 6-phosphate <=> D-Mannose 6-phosphate. D-Mannose 6-phosphate <=> D-Fructose 6-phosphate (R00772, EC 5.3.1.8). Catalysed by mannose-6-phosphate isomerase: manA (N8K70_05835), N8K70_11805.
2) D-Mannose 6-phosphate <=> D-Mannose 1-phosphate (R01818, EC 5.4.2.8). Catalysed by phosphomannomutase: N8K70_05595.
3) D-Mannose 1-phosphate <=> GDP-mannose. GTP + D-Mannose 1-phosphate <=> Diphosphate + GDP-mannose (R00885, EC 2.7.7.13). Catalysed by mannose-1-phosphate guanylyltransferase: N8K70_05465.

[Cysteine biosynthesis, serine => cysteine (module M00021, complete in this genome)]
1) L-Serine <=> O-Acetyl-L-serine. L-Serine + Acetyl-CoA <=> O-Acetyl-L-serine + CoA (R00586, EC 2.3.1.30). Catalysed by serine O-acetyltransferase: cysE (N8K70_12065), N8K70_14775.
2) O-Acetyl-L-serine + Hydrogen sulfide <=> L-Cysteine. O-Acetyl-L-serine + Hydrogen sulfide <=> L-Cysteine + Acetate (R00897, EC 2.5.1.47). Catalysed by cysteine synthase: cysK (N8K70_12060).

[Phosphate acetyltransferase-acetate kinase pathway, acetyl-CoA => acetate (module M00579, complete in this genome)]
1) Acetyl-CoA <=> Acetyl phosphate. Acetyl-CoA + Orthophosphate <=> CoA + Acetyl phosphate (R00230, EC 2.3.1.8). Catalysed by phosphate acetyltransferase: pta (N8K70_05095).
2) Acetyl phosphate <=> Acetate. ATP + Acetate <=> ADP + Acetyl phosphate (R00315, EC 2.7.2.1). Catalysed by acetate kinase: N8K70_05100.

[Proline degradation, proline => glutamate (module M00970, complete in this genome)]
1) L-Proline <=> (S)-1-Pyrroline-5-carboxylate. L-Proline + Quinone <=> (S)-1-Pyrroline-5-carboxylate + Hydroquinone (R01253, EC 1.5.5.2). Catalysed by RHH-type transcriptional regulator, proline utilization regulon repressor / proline dehydrogenase / delta 1-pyrroline-5-carboxylate dehydrogenase: N8K70_01700, N8K70_02180.
2) (S)-1-Pyrroline-5-carboxylate <=> L-Glutamate 5-semialdehyde. L-Glutamate 5-semialdehyde <=> (S)-1-Pyrroline-5-carboxylate + H2O (R03314). Non-enzymatic.
3) L-Glutamate 5-semialdehyde <=> L-Glutamate. L-Glutamate 5-semialdehyde + NADP+ + H2O <=> L-Glutamate + NADPH + H+ (R13148, EC 1.2.1.88). Catalysed by RHH-type transcriptional regulator, proline utilization regulon repressor / proline dehydrogenase / delta 1-pyrroline-5-carboxylate dehydrogenase: N8K70_01700, N8K70_02180.

[GDP-L-Fuc biosynthesis, GDP-Man => GDP-L-Fuc (module M01016, complete in this genome)]
1) GDP-mannose <=> GDP-4-dehydro-6-deoxy-D-mannose. GDP-mannose <=> GDP-4-dehydro-6-deoxy-D-mannose + H2O (R00888, EC 4.2.1.47). Catalysed by GDPmannose 4,6-dehydratase: gmd (N8K70_12850).
2) GDP-4-dehydro-6-deoxy-D-mannose <=> GDP-L-fucose. GDP-L-fucose + NADP+ <=> GDP-4-dehydro-6-deoxy-D-mannose + NADPH + H+ (R05692, EC 1.1.1.271). Catalysed by GDP-L-fucose synthase: N8K70_12855.

[beta-Oxidation (module M00087, partly present)]
1) Palmitoyl-CoA <=> trans-Hexadec-2-enoyl-CoA. Palmitoyl-CoA + FAD <=> trans-Hexadec-2-enoyl-CoA + FADH2 (R01279, EC 1.3.3.6). Catalysed by acyl-CoA oxidase: N8K70_14935.
2) trans-Hexadec-2-enoyl-CoA <=> (S)-3-Hydroxyhexadecanoyl-CoA. Reaction R04738. No gene is listed for this step.
3) (S)-3-Hydroxyhexadecanoyl-CoA <=> 3-Oxopalmitoyl-CoA. Reaction R04737. No gene is listed for this step.
4) 3-Oxopalmitoyl-CoA <=> Tetradecanoyl-CoA + Acetyl-CoA. Tetradecanoyl-CoA + Acetyl-CoA <=> CoA + 3-Oxopalmitoyl-CoA (R03991, EC 2.3.1.16). Catalysed by acetyl-CoA acyltransferase: N8K70_07635.
5) Tetradecanoyl-CoA <=> trans-Tetradec-2-enoyl-CoA. Tetradecanoyl-CoA + FAD <=> trans-Tetradec-2-enoyl-CoA + FADH2 (R03990, EC 1.3.3.6). Catalysed by acyl-CoA oxidase: N8K70_14935.
6) trans-Tetradec-2-enoyl-CoA <=> (S)-3-Hydroxytetradecanoyl-CoA. Reaction R04740. No gene is listed for this step.
7) (S)-3-Hydroxytetradecanoyl-CoA <=> 3-Oxotetradecanoyl-CoA. Reaction R04739. No gene is listed for this step.
8) 3-Oxotetradecanoyl-CoA <=> Lauroyl-CoA + Acetyl-CoA. Lauroyl-CoA + Acetyl-CoA <=> CoA + 3-Oxotetradecanoyl-CoA (R03858, EC 2.3.1.16). Catalysed by acetyl-CoA acyltransferase: N8K70_07635.
9) Lauroyl-CoA <=> 2-trans-Dodecenoyl-CoA. Lauroyl-CoA + FAD <=> 2-trans-Dodecenoyl-CoA + FADH2 (R03857, EC 1.3.3.6). Catalysed by acyl-CoA oxidase: N8K70_14935.
10) 2-trans-Dodecenoyl-CoA <=> (S)-3-Hydroxydodecanoyl-CoA. Reaction R04170. No gene is listed for this step.
11) (S)-3-Hydroxydodecanoyl-CoA <=> 3-Oxododecanoyl-CoA. Reaction R04741. No gene is listed for this step.
12) 3-Oxododecanoyl-CoA <=> Decanoyl-CoA + Acetyl-CoA. Decanoyl-CoA + Acetyl-CoA <=> CoA + 3-Oxododecanoyl-CoA (R04742, EC 2.3.1.16). Catalysed by acetyl-CoA acyltransferase: N8K70_07635.
13) Decanoyl-CoA <=> trans-Dec-2-enoyl-CoA. Decanoyl-CoA + FAD <=> trans-Dec-2-enoyl-CoA + FADH2 (R04754, EC 1.3.3.6). Catalysed by acyl-CoA oxidase: N8K70_14935.
14) trans-Dec-2-enoyl-CoA <=> (S)-Hydroxydecanoyl-CoA. Reaction R04744. No gene is listed for this step.
15) (S)-Hydroxydecanoyl-CoA <=> 3-Oxodecanoyl-CoA. Reaction R04743. No gene is listed for this step.
16) 3-Oxodecanoyl-CoA <=> Octanoyl-CoA + Acetyl-CoA. Octanoyl-CoA + Acetyl-CoA <=> CoA + 3-Oxodecanoyl-CoA (R03778, EC 2.3.1.16). Catalysed by acetyl-CoA acyltransferase: N8K70_07635.
17) Octanoyl-CoA <=> trans-Oct-2-enoyl-CoA. Octanoyl-CoA + FAD <=> trans-Oct-2-enoyl-CoA + FADH2 (R03777, EC 1.3.3.6). Catalysed by acyl-CoA oxidase: N8K70_14935.
18) trans-Oct-2-enoyl-CoA <=> (S)-3-Hydroxyoctanoyl-CoA. Reaction R04746. No gene is listed for this step.
19) (S)-3-Hydroxyoctanoyl-CoA <=> 3-Oxooctanoyl-CoA. Reaction R04745. No gene is listed for this step.
20) 3-Oxooctanoyl-CoA <=> Hexanoyl-CoA + Acetyl-CoA. Hexanoyl-CoA + Acetyl-CoA <=> CoA + 3-Oxooctanoyl-CoA (R04747, EC 2.3.1.16). Catalysed by acetyl-CoA acyltransferase: N8K70_07635.
21) Hexanoyl-CoA <=> trans-Hex-2-enoyl-CoA. Hexanoyl-CoA + FAD <=> trans-Hex-2-enoyl-CoA + FADH2 (R04751, EC 1.3.3.6). Catalysed by acyl-CoA oxidase: N8K70_14935.
22) trans-Hex-2-enoyl-CoA <=> (S)-Hydroxyhexanoyl-CoA. Reaction R04749. No gene is listed for this step.
23) (S)-Hydroxyhexanoyl-CoA <=> 3-Oxohexanoyl-CoA. Reaction R04748. No gene is listed for this step.
24) 3-Oxohexanoyl-CoA <=> Butanoyl-CoA + Acetyl-CoA. Acetyl-CoA + Butanoyl-CoA <=> CoA + 3-Oxohexanoyl-CoA (R01177, EC 2.3.1.16, 2.3.1.9). Catalysed by acetyl-CoA C-acetyltransferase: N8K70_13875, N8K70_15870; acetyl-CoA acyltransferase: N8K70_07635.
25) Butanoyl-CoA <=> Crotonoyl-CoA. Butanoyl-CoA + FAD <=> FADH2 + Crotonoyl-CoA (R01175, EC 1.3.3.6). Catalysed by acyl-CoA oxidase: N8K70_14935.
26) Crotonoyl-CoA <=> (S)-3-Hydroxybutanoyl-CoA. Reaction R03026. No gene is listed for this step.
27) (S)-3-Hydroxybutanoyl-CoA <=> Acetoacetyl-CoA. Reaction R01975. No gene is listed for this step.
28) Acetoacetyl-CoA <=> Acetyl-CoA. Reaction R00238 (N8K70_13875, N8K70_15870, N8K70_07635), as in step 1 of module M00095.

[Heme biosynthesis, plants and bacteria, glutamate => heme (module M00121, partly present)]
1) L-Glutamate <=> L-Glutamyl-tRNA(Glu). tRNA(Glu) + L-Glutamate + ATP <=> L-Glutamyl-tRNA(Glu) + Diphosphate + AMP (R05578, EC 6.1.1.17). Catalysed by glutamyl-tRNA synthetase: gltX (N8K70_09810).
2) L-Glutamyl-tRNA(Glu) <=> (S)-4-Amino-5-oxopentanoate. L-Glutamyl-tRNA(Glu) + NADPH + H+ <=> (S)-4-Amino-5-oxopentanoate + tRNA(Glu) + NADP+ (R04109, EC 1.2.1.70). Catalysed by glutamyl-tRNA reductase: N8K70_01535.
3) (S)-4-Amino-5-oxopentanoate <=> 5-Aminolevulinate. 5-Aminolevulinate <=> (S)-4-Amino-5-oxopentanoate (R02272, EC 5.4.3.8). Catalysed by glutamate-1-semialdehyde 2,1-aminomutase: hemL (N8K70_01590).
4) 5-Aminolevulinate <=> Porphobilinogen. 2 5-Aminolevulinate <=> Porphobilinogen + 2 H2O (R00036, EC 4.2.1.24). Catalysed by porphobilinogen synthase: hemB (N8K70_01580).
5) Porphobilinogen <=> Hydroxymethylbilane. 4 Porphobilinogen + H2O <=> Hydroxymethylbilane + 4 Ammonia (R00084, EC 2.5.1.61). Catalysed by hydroxymethylbilane synthase: hemC (N8K70_01570).
6) Hydroxymethylbilane <=> Uroporphyrinogen III. Hydroxymethylbilane <=> Uroporphyrinogen III + H2O (R03165, EC 4.2.1.75). Catalysed by uroporphyrinogen-III synthase: N8K70_01575.
7) Uroporphyrinogen III <=> Coproporphyrinogen III. Uroporphyrinogen III <=> Coproporphyrinogen III + 4 CO2 (R03197, EC 4.1.1.37). Catalysed by uroporphyrinogen decarboxylase: hemE (N8K70_01540).
8) Coproporphyrinogen III <=> Protoporphyrinogen IX. Reaction R03220 or R06895. No gene is listed for this step.
9) Protoporphyrinogen IX <=> Protoporphyrin. Protoporphyrinogen IX + 3 Oxygen <=> Protoporphyrin + 3 Hydrogen peroxide (R03222, EC 1.3.3.4). Catalysed by protoporphyrinogen/coproporphyrinogen III oxidase: N8K70_01545.
10) Protoporphyrin <=> Heme. Protoporphyrin + Fe2+ <=> Heme + 2 H+ (R00310, EC 4.98.1.1). Catalysed by protoporphyrin/coproporphyrin ferrochelatase: N8K70_07900, N8K70_14885.

[Reductive citrate cycle (Arnon-Buchanan cycle) (module M00173, partly present)]
1) Acetyl-CoA <=> Pyruvate. Reaction R01196 or R10866. No gene is listed for this step.
2) Pyruvate <=> Phosphoenolpyruvate. Reaction R00199 or R00206. No gene is listed for this step.
3) Phosphoenolpyruvate <=> Oxaloacetate. Orthophosphate + Oxaloacetate <=> H2O + Phosphoenolpyruvate + CO2 (R00345, EC 4.1.1.31). Catalysed by phosphoenolpyruvate carboxylase: N8K70_14830.
  Alternative to steps 2-3: Pyruvate <=> Oxaloacetate. ATP + Pyruvate + HCO3- <=> ADP + Orthophosphate + Oxaloacetate (R00344, EC 6.4.1.1). Catalysed by pyruvate carboxylase: N8K70_10730.
4) Oxaloacetate <=> (S)-Malate. Reaction R00342 (N8K70_03405), as in step 10 of module M00009.
5) (S)-Malate <=> Fumarate. Reaction R01082 (N8K70_06860, N8K70_06990), as in step 9 of module M00009.
6) Fumarate <=> Succinate. Reaction R02164 (sdhA, N8K70_16950, N8K70_05485, sdhC, sdhD, frdA, N8K70_06980, N8K70_06975, N8K70_06970), as in step 8 of module M00009.
7) Succinate <=> Succinyl-CoA. Reaction R00405 (sucD, sucC), as in step 7 of module M00009.
8) Succinyl-CoA <=> 2-Oxoglutarate. Reaction R01197. No gene is listed for this step.
9) 2-Oxoglutarate <=> Isocitrate. Reaction R00267 (N8K70_06405), as in step 3 of module M00009.
10) Isocitrate <=> cis-Aconitate. Reaction R01900 (acnA), as in step 2 of module M00009.
11) cis-Aconitate <=> Citrate. Reaction R01325 (acnA), as in step 2 of module M00009.
12) Citrate <=> (3S)-Citryl-CoA. Reaction R01322. No gene is listed for this step.
13) (3S)-Citryl-CoA <=> Oxaloacetate + Acetyl-CoA. Reaction R00354. No gene is listed for this step.

[Riboflavin biosynthesis, plants and bacteria, GTP => riboflavin/FMN/FAD (module M00125, partly present)]
1) GTP <=> 2,5-Diamino-6-(5-phospho-D-ribosylamino)pyrimidin-4(3H)-one. GTP + 4 H2O <=> Formate + 2,5-Diamino-6-(5-phospho-D-ribosylamino)pyrimidin-4(3H)-one + 2 Orthophosphate (R00425, EC 3.5.4.25). Catalysed by GTP cyclohydrolase II: N8K70_12740; 3,4-dihydroxy 2-butanone 4-phosphate synthase / GTP cyclohydrolase II: ribA (N8K70_03540).
2) 2,5-Diamino-6-(5-phospho-D-ribosylamino)pyrimidin-4(3H)-one <=> 5-Amino-6-(5'-phosphoribosylamino)uracil. 2,5-Diamino-6-(5-phospho-D-ribosylamino)pyrimidin-4(3H)-one + H2O <=> 5-Amino-6-(5'-phosphoribosylamino)uracil + Ammonia (R03459, EC 3.5.4.26). Catalysed by diaminohydroxyphosphoribosylaminopyrimidine deaminase / 5-amino-6-(5-phosphoribosylamino)uracil reductase: ribD (N8K70_03550).
3) 5-Amino-6-(5'-phosphoribosylamino)uracil <=> 5-Amino-6-(5'-phospho-D-ribitylamino)uracil. 5-Amino-6-(5'-phospho-D-ribitylamino)uracil + NADP+ <=> 5-Amino-6-(5'-phosphoribosylamino)uracil + NADPH + H+ (R03458, EC 1.1.1.193). Catalysed by diaminohydroxyphosphoribosylaminopyrimidine deaminase / 5-amino-6-(5-phosphoribosylamino)uracil reductase: ribD.
